Heme synthesis in Streptococcus pneumoniae SPAR95
Subsystem of AGORA2 Streptococcus pneumoniae SPAR95, a genome-scale metabolic model of Streptococcus pneumoniae SPAR95, version 2.01. It holds 7 reactions and 2 genes.

reaction | equation | compartment | EC | gene rule | PMID
Ferrochelatase, Cytosol | Fe2+ + Protoporphyrin → 2 H+ + Protoheme | cytosol | - | SPAR95_RS09765 | -
glutamate-1-semialdehyde aminotransferase | L-Glutamate 1-semialdehyde ⇌ 5-Amino-4-oxopentanoate | cytosol | 5.4.3.8 | - | -
Porphobilinogen Synthase | 2 5-Amino-4-oxopentanoate → 2 H2O + H+ + Porphobilinogen | cytosol | 4.2.1.24 | - | -
Hydroxymethylbilane Synthase | H2O + 4 Porphobilinogen → Hydroxymethylbilane + 4 Ammonium | cytosol | 2.5.1.61, 4.3.1.8 | - | -
Uroporphyrinogen-Iii Synthase | Hydroxymethylbilane → H2O + Uroporphyrinogen III | cytosol | 4.2.1.75 | - | -
Uroporphyrinogen Decarboxylase (Uroporphyrinogen Iii) | 4 H+ + Uroporphyrinogen III → 4 CO2 + Coproporphyrinogen III | cytosol | 4.1.1.37 | - | -
Coproporphyrinogen Oxidase (O2 Required) | Coproporphyrinogen III + 2 H+ + O2 → 2 CO2 + 2 H2O + Protoporphyrinogen IX | cytosol | 1.3.3.3 | SPAR95_RS08140 | -